One subsystem of SRR9275485.asm1 (Gibbons-Lab/2021_microbiome_course_data), a genome-scale metabolic model of an organism or community that the file does not name: 10 reactions and 7 genes.
The model file names no subsystems; reactions are grouped by the subsystem or pathway that their identifiers have in BiGG, VMH, KEGG or MetaCyc, so a group may be only a fragment of its pathway.

reaction | equation | compartment | EC | gene rule | PMID
DGTP:pyruvate 2-O-phosphotransferase, cytosol | DGDP + H+ + Phosphoenolpyruvate => DGTP + Pyruvate | cytosol | 2.7.1.40 | k141_135_90 | -
ANTDR | ATP + Reduced FMN => DATP + FMN C17H19N4O9P + H2O | cytosol | - | k141_109_38 | -
AP3S | ADP + ATP + 4 H+ => P1,P3-Bis(5-adenosyl) triphosphate + Diphosphate | cytosol | - | k141_9_15 | -
TPHAP | H2O + P1,P3-Bis(5-adenosyl) triphosphate => ADP + AMP + 5 H+ | cytosol | - | - | -
Deoxyguanosine kinase | ATP + Deoxyguanosine => ADP + DGMP + H+ | cytosol | 2.7.1.113, 2.7.1.145, 2.7.1.74 | k141_109_28 | -
GDPDPKE | ATP + GTP + 6 H+ => AMP + PppGpp | cytosol | - | k141_72_62 | -
PPGPPDPE | H2O + PppGpp => GTP + 7 H+ + Diphosphate | cytosol | - | k141_72_62 | -
Nucleoside diphosphate kinase  ATPIDP | ATP + IDP <=> ADP + ITP | cytosol | 2.7.4.6 | k141_109_66 or k141_114_13 | -
RNTR2_2 | Reduced FMN + GTP => DGTP + FMN C17H19N4O9P + H2O | cytosol | - | k141_109_38 | -
DATP:pyruvate O2-phosphotransferase Purine metabolism EC:2.7.1.40 | DADP + H+ + Phosphoenolpyruvate => DATP + Pyruvate | cytosol | 2.7.1.40 | k141_135_90 | -

Subsystem: Purine metabolism